Ubiquinone and other terpenoid-quinone biosynthesis in Clostridium methylpentosum R2, DSM 5476
Subsystem of AGORA 1.03 Clostridium methylpentosum R2, DSM 5476, a genome-scale metabolic model of Clostridium methylpentosum R2, DSM 5476. It holds 3 reactions and 2 genes.

reaction | equation | compartment | EC | gene rule | PMID
S-adenosylmethione:2-demthylmenaquinone methyltransferase (menaquinone 8) | 2-Demethylmenaquinone 8 + S-Adenosyl-L-methionine <=> S-Adenosyl-L-homocysteine + H+ + Menaquinone 8 | cytosol | - | 537013.3.peg.1676 | -
2-heptaprenyl-1,4-naphthoquinone methyltransferase (EC 2.1.1.163) | S-Adenosyl-L-methionine + Demethylphylloquinone <=> S-Adenosyl-L-homocysteine + H+ + phylloquinone | cytosol | - | 537013.3.peg.1676 | -
R04987 | 2-Octaprenylphenol + H+ + NADPH + O2 => 2-Octaprenyl-6-hydroxyphenol + H2O + NADP+ | cytosol | - | 537013.3.peg.2204 | -